ROS detoxification in Staphylococcus aureus M1109
Subsystem of AGORA2 Staphylococcus aureus M1109, a genome-scale metabolic model of Staphylococcus aureus M1109, version 2.01. It holds 3 reactions and 8 genes.

- 2 H+ + 2 superoxide => Hydrogen peroxide + O2 in the cytosol. Superoxide Dismutase (EC 1.15.1.1), encoded by (WW5_RS13190 or WW5_RS06620) or (WW5_RS06620 or WW5_RS13190). KEGG R00275; MetaNetX MNXR104498.
- Hydrogen peroxide + Reduced thioredoxin => 2 H2O + Oxidized thioredoxin in the cytosol. hydrogen peroxide reductase (thioredoxin) (EC 1.11.1.7), encoded by WW5_RS16470 or WW5_RS16500 or WW5_RS11710 or WW5_RS04345 or WW5_RS08660. MetaNetX MNXR84323.
- 2 Hydrogen peroxide => 2 H2O + O2 in the cytosol. Hydrogen-Peroxide:Hydrogen-Peroxide Oxidoreductase Ec:1.11.1.6, encoded by WW5_RS05565. MetaNetX MNXR1045.